SRR9205884.asm1 (Gibbons-Lab/2021_microbiome_course_data): Transport, Inner Membrane (part 1 of 2)
Organism: an organism or community that the file does not name
189 reactions and 78 genes.
The model file names no subsystems; reactions are grouped by the subsystem or pathway that their identifiers have in BiGG, VMH, KEGG or MetaCyc, so a group may be only a fragment of its pathway.

1. 1,2 diacylglycerol transport via flipping (periplasm to cytoplasm, n-C14:0)
   1,2-Diacyl-sn-glycerol (ditetradecanoyl, n-C14:0) [periplasm] => 1,2-Diacyl-sn-glycerol (ditetradecanoyl, n-C14:0) [cytosol]
   MetaNetX MNXR94676

2. 1,2 diacylglycerol transport via flipping (periplasm to cytoplasm, n-C14:1)
   1,2-Diacyl-sn-glycerol (ditetradec-7-enoyl, n-C14:1) [periplasm] => 1,2-Diacyl-sn-glycerol (ditetradec-7-enoyl, n-C14:1) [cytosol]
   MetaNetX MNXR94677

3. 1,2 diacylglycerol transport via flipping (periplasm to cytoplasm, n-C16:0)
   1,2-Diacyl-sn-glycerol (dihexadecanoyl, n-C16:0) [periplasm] => 1,2-Diacyl-sn-glycerol (dihexadecanoyl, n-C16:0) [cytosol]
   MetaNetX MNXR94678

4. 1,2 diacylglycerol transport via flipping (periplasm to cytoplasm, n-C16:1)
   1,2-Diacyl-sn-glycerol (dihexadec-9-enoyl, n-C16:1) [periplasm] => 1,2-Diacyl-sn-glycerol (dihexadec-9-enoyl, n-C16:1) [cytosol]
   MetaNetX MNXR94679

5. 1,2 diacylglycerol transport via flipping (periplasm to cytoplasm, n-C18:0)
   1,2-Diacyl-sn-glycerol (dioctadecanoyl, n-C18:0) [periplasm] => 1,2-Diacyl-sn-glycerol (dioctadecanoyl, n-C18:0) [cytosol]
   MetaNetX MNXR94680

6. 1,2 diacylglycerol transport via flipping (periplasm to cytoplasm, n-C18:1)
   1,2-Diacyl-sn-glycerol (dioctadec-11-enoyl, n-C18:1) [periplasm] => 1,2-Diacyl-sn-glycerol (dioctadec-11-enoyl, n-C18:1) [cytosol]
   MetaNetX MNXR94681

7. 1,4-alpha-D-glucan transport via ABC system (periplasm)
   1,4-alpha-D-glucan [periplasm] + ATP [cytosol] + H2O [cytosol] => 1,4-alpha-D-glucan [cytosol] + ADP [cytosol] + H+ [cytosol] + Phosphate [cytosol]
   Genes: k141_5_13 or k141_62_33
   MetaNetX MNXR94693

8. 2 5 diketo D gluconate transport via proton symport  reversible  periplasm
   2,5-diketo-D-gluconate [periplasm] + H+ [periplasm] => 2,5-diketo-D-gluconate [cytosol] + H+ [cytosol]

9. 2-Acyl-sn-glycero-3-phosphoethanolamine (n-C14:0) transporter via facilitated diffusion (periplasm)
   2-Acyl-sn-glycero-3-phosphoethanolamine (n-C14:0) [periplasm] => 2-Acyl-sn-glycero-3-phosphoethanolamine (n-C14:0) [cytosol]
   MetaNetX MNXR94751

10. 2-Acyl-sn-glycero-3-phosphoethanolamine (n-C14:1) transporter via facilitated diffusion (periplasm)
   2-Acyl-sn-glycero-3-phosphoethanolamine (n-C14:1) [periplasm] => 2-Acyl-sn-glycero-3-phosphoethanolamine (n-C14:1) [cytosol]
   MetaNetX MNXR94752

11. 2-Acyl-sn-glycero-3-phosphoethanolamine (n-C16:0) transporter via facilitated diffusion (periplasm)
   2-Acyl-sn-glycero-3-phosphoethanolamine (n-C16:0) [periplasm] => 2-Acyl-sn-glycero-3-phosphoethanolamine (n-C16:0) [cytosol]
   MetaNetX MNXR94753

12. 2-Acyl-sn-glycero-3-phosphoethanolamine (n-C16:1) transporter via facilitated diffusion (periplasm)
   2-Acyl-sn-glycero-3-phosphoethanolamine (n-C16:1) [periplasm] => 2-Acyl-sn-glycero-3-phosphoethanolamine (n-C16:1) [cytosol]
   MetaNetX MNXR94754

13. 2-Acyl-sn-glycero-3-phosphoethanolamine (n-C18:0) transporter via facilitated diffusion (periplasm)
   2-Acyl-sn-glycero-3-phosphoethanolamine (n-C18:0) [periplasm] => 2-Acyl-sn-glycero-3-phosphoethanolamine (n-C18:0) [cytosol]
   MetaNetX MNXR94755

14. 2-Acyl-sn-glycero-3-phosphoethanolamine (n-C18:1) transporter via facilitated diffusion (periplasm)
   2-Acyl-sn-glycero-3-phosphoethanolamine (n-C18:1) [periplasm] => 2-Acyl-sn-glycero-3-phosphoethanolamine (n-C18:1) [cytosol]
   MetaNetX MNXR94756

15. 2-Acyl-sn-glycero-3-phosphoglycerol (n-C12:0) transporter via facilitated diffusion (periplasm)
   2-Acyl-sn-glycero-3-phosphoglycerol (n-C12:0) [periplasm] => 2-Acyl-sn-glycero-3-phosphoglycerol (n-C12:0) [cytosol]
   MetaNetX MNXR94764

16. 2-Acyl-sn-glycero-3-phosphoglycerol (n-C14:1) transporter via facilitated diffusion (periplasm)
   2-Acyl-sn-glycero-3-phosphoglycerol (n-C14:1) [periplasm] => 2-Acyl-sn-glycero-3-phosphoglycerol (n-C14:1) [cytosol]
   MetaNetX MNXR94766

17. 2-Acyl-sn-glycero-3-phosphoglycerol (n-C18:1) transporter via facilitated diffusion (periplasm)
   2-Acyl-sn-glycero-3-phosphoglycerol (n-C18:1) [periplasm] => 2-Acyl-sn-glycero-3-phosphoglycerol (n-C18:1) [cytosol]
   MetaNetX MNXR94770

18. N-Acetyl-D-glucosamine transport via PEP:Pyr PTS  (periplasm)
   N-Acetyl-D-glucosamine [periplasm] + Phosphoenolpyruvate [cytosol] => N-Acetyl-D-glucosamine 6-phosphate [cytosol] + Pyruvate [cytosol]
   Genes: k141_70_29
   MetaNetX MNXR95253

19. Adenine transport via proton symport (reversible) (periplasm)
   Adenine [periplasm] + H+ [periplasm] => Adenine [cytosol] + H+ [cytosol]
   Genes: k141_63_295
   Rhea 28719, 28720; MetaNetX MNXR95446

20. Adenosine transport in via proton symport (periplasm)
   Adenosine [periplasm] + H+ [periplasm] => Adenosine [cytosol] + H+ [cytosol]
   Genes: k141_48_80
   Rhea 29987, 29988; MetaNetX MNXR95461

21. AEP transport via ABC system periplasm
   2-Aminoethylphosphonate [periplasm] + ATP [cytosol] + H2O [cytosol] => 2-Aminoethylphosphonate [cytosol] + ADP [cytosol] + H+ [cytosol] + Phosphate [cytosol]
   Genes: k141_54_48
   Rhea 32775, 32776; MetaNetX MNXR95498

22. D-alanyl-D-alanine (DalaDala) transport via ABC system (periplasm)
   D-Alanyl-D-alanine [periplasm] + ATP [cytosol] + H2O [cytosol] => ADP [cytosol] + D-Alanyl-D-alanine [cytosol] + H+ [cytosol] + Phosphate [cytosol]
   Genes: k141_70_153
   MetaNetX MNXR95677

23. L-alanine transport via ABC system (periplasm)
   L-Alanine [periplasm] + ATP [cytosol] + H2O [cytosol] => ADP [cytosol] + L-Alanine [cytosol] + H+ [cytosol] + Phosphate [cytosol]
   Genes: k141_48_91 or k141_54_50 or (k141_17_53 and k141_54_50) or (k141_48_84 and k141_54_50)
   MetaNetX MNXR95703

24. L-alanine transport in via sodium symport (periplasm)
   L-Alanine [periplasm] + Sodium [periplasm] => L-Alanine [cytosol] + Sodium [cytosol]
   Genes: k141_63_298
   Rhea 29283, 29284; MetaNetX MNXR95692

25. Ampicilin transport  periplasm
   Ampicillin [periplasm] => Ampicillin [cytosol]

26. L-arabinose transport via proton symport (periplasm)
   L-Arabinose [periplasm] + H+ [periplasm] => L-Arabinose [cytosol] + H+ [cytosol]
   Genes: k141_50_432
   MetaNetX MNXR95936

27. L-aspartate transport via ABC system (periplasm), EC 3.6.3.21
   L-Aspartate [periplasm] + ATP [cytosol] + H2O [cytosol] => ADP [cytosol] + L-Aspartate [cytosol] + H+ [cytosol] + Phosphate [cytosol]
   Genes: k141_50_85 or k141_54_48
   Rhea 29039, 29040; MetaNetX MNXR96103

28. L-aspartate uptake via facillitated diffusion
   L-Aspartate [periplasm] <=> L-Aspartate [cytosol]
   Genes: k141_36_17

29. Succinate:aspartate antiporter (periplasm)
   L-Aspartate [periplasm] + Succinate [cytosol] <=> L-Aspartate [cytosol] + Succinate [periplasm]
   Genes: k141_30_82
   Rhea 29343, 29344; MetaNetX MNXR104611

30. Succinate transport via diffusion in (periplasm)
   Succinate [periplasm] <=> Succinate [cytosol]
   Genes: k141_36_17

31. Succinate:fumarate antiporter (periplasm)
   Fumarate [periplasm] + Succinate [cytosol] <=> Fumarate [cytosol] + Succinate [periplasm]
   Genes: k141_30_82
   Rhea 29323, 29324; MetaNetX MNXR104633

32. Fumarate transport via diffusion in (periplasm)
   Fumarate [periplasm] <=> Fumarate [cytosol]
   Genes: k141_36_17

33. Succintate transport via proton symport (3 H) (periplasm)
   3 H+ [periplasm] + Succinate [periplasm] => 3 H+ [cytosol] + Succinate [cytosol]
   Genes: k141_30_82
   MetaNetX MNXR104621

34. Succinate:malate antiporter (periplasm)
   L-Malate [periplasm] + Succinate [cytosol] <=> L-Malate [cytosol] + Succinate [periplasm]
   Genes: k141_30_82
   Rhea 29327, 29328; MetaNetX MNXR97456

35. Succinate:D-tartrate antiporter (periplasm)
   Succinate [cytosol] + D-tartrate [periplasm] <=> Succinate [periplasm] + D-tartrate [cytosol]
   Genes: k141_30_82
   Rhea 34763, 34764; MetaNetX MNXR104642

36. D Tartrate facilitated transport periplasm
   D-tartrate [periplasm] <=> D-tartrate [cytosol]
   Genes: k141_43_62
   Rhea 35199, 35200; MetaNetX MNXR104722

37. L-asparate transport via proton symport (3 H) (periplasm)
   L-Aspartate [periplasm] + 3 H+ [periplasm] => L-Aspartate [cytosol] + 3 H+ [cytosol]
   Genes: k141_30_82
   MetaNetX MNXR96105

38. Calcium transport via ABC system (periplasm), EC 3.6.3.8
   ATP [cytosol] + Calcium [periplasm] + H2O [cytosol] => ADP [cytosol] + Calcium [cytosol] + H+ [cytosol] + Phosphate [cytosol]
   Genes: k141_18_47 or k141_45_15
   Rhea 18105, 18106; MetaNetX MNXR96434

39. Cadmium (Cd+2) transport out via proton antiport (periplasm)
   Cadmium [cytosol] + H+ [periplasm] + Potassium [periplasm] => Cadmium [periplasm] + H+ [cytosol] + Potassium [cytosol]
   Genes: (k141_63_27 and k141_63_28) or (k141_63_311 and k141_63_313) or (k141_36_56 and k141_63_27 and k141_63_28) or (k141_36_56 and k141_63_311 and k141_63_313)
   MetaNetX MNXR96498

40. L-Cysteinylglycine (Cys-Gly) transport via ABC system (periplasm)
   ATP [cytosol] + Cys Gly [periplasm] + H2O [cytosol] => ADP [cytosol] + Cys Gly [cytosol] + H+ [cytosol] + Phosphate [cytosol]
   Genes: k141_70_153
   MetaNetX MNXR96656

41. Choline transport via ABC system (periplasm)
   ATP [cytosol] + Choline [periplasm] + H2O [cytosol] => ADP [cytosol] + Choline [cytosol] + H+ [cytosol] + Phosphate [cytosol]
   Genes: k141_29_39 or (k141_29_38 and k141_29_39)
   Rhea 38715, 38716; MetaNetX MNXR96691

42. Chloramphenicol transport via diffusion  periplasm to cytosol
   Chloramphenicol [periplasm] => Chloramphenicol [cytosol]

43. CO2 transporter via diffusion (periplasm)
   CO2 [periplasm] <=> CO2 [cytosol]
   Genes: none (spontaneous)
   MetaNetX MNXR96810

44. Cobalt transport out via proton antiporter (periplasm)
   Co2+ [cytosol] + H+ [periplasm] + Potassium [periplasm] => Co2+ [periplasm] + H+ [cytosol] + Potassium [cytosol]
   Genes: (k141_63_27 and k141_63_28) or (k141_63_311 and k141_63_313) or (k141_36_56 and k141_63_27 and k141_63_28) or (k141_36_56 and k141_63_311 and k141_63_313)
   MetaNetX MNXR96822

45. Crotonobetaine transport via ABC system (periplasm)
   ATP [cytosol] + Crotonobetaine [periplasm] + H2O [cytosol] => ADP [cytosol] + Crotonobetaine [cytosol] + H+ [cytosol] + Phosphate [cytosol]
   Genes: (k141_29_38 and k141_29_39) or (k141_29_37 and k141_29_38 and k141_29_39)
   MetaNetX MNXR96938

46. Cronobetaine outward transport (H+ antiport)
   Crotonobetaine [periplasm] + H+ [periplasm] <=> Crotonobetaine [cytosol] + H+ [cytosol]
   MetaNetX MNXR96939

47. Copper transport via ABC system (periplasm), EC 3.6.3.4
   ATP [cytosol] + Copper [periplasm] + H2O [cytosol] => ADP [cytosol] + Copper [cytosol] + H+ [cytosol] + Phosphate [cytosol]
   Genes: k141_5_30 or k141_65_96
   Rhea 10376, 10377; MetaNetX MNXR96952

48. Cytidine transport in via proton symport (periplasm)
   Cytidine [periplasm] + H+ [periplasm] => Cytidine [cytosol] + H+ [cytosol]
   Genes: k141_48_80
   Rhea 29983, 29984; MetaNetX MNXR97044

49. Co transport via diffusion (periplasm to cytosol)
   Carbon monoxide [periplasm] <=> Carbon monoxide [cytosol]
   Genes: none (spontaneous)
   MetaNetX MNXR96863

50. Deoxyadenosine transport in via proton symport (periplasm)
   Deoxyadenosine [periplasm] + H+ [periplasm] => Deoxyadenosine [cytosol] + H+ [cytosol]
   Genes: k141_48_80
   Rhea 29979, 29980; MetaNetX MNXR97080

51. D-alanine transport via ABC peptide transporter
   D-Alanine [periplasm] + ATP [cytosol] + H2O [cytosol] => ADP [cytosol] + D-Alanine [cytosol] + H+ [cytosol] + Phosphate [cytosol]

52. Deoxycytidine transport in via proton symport (periplasm)
   Deoxycytidine [periplasm] + H+ [periplasm] => Deoxycytidine [cytosol] + H+ [cytosol]
   Genes: k141_48_80
   Rhea 29975, 29976; MetaNetX MNXR97209

53. Deoxyguanosine transport in via proton symport (periplasm)
   Deoxyguanosine [periplasm] + H+ [periplasm] => Deoxyguanosine [cytosol] + H+ [cytosol]
   Genes: k141_48_80
   MetaNetX MNXR97325

54. Deoxyinosine transport in via proton symport (periplasm)
   Deoxyinosine [periplasm] + H+ [periplasm] => Deoxyinosine [cytosol] + H+ [cytosol]
   Genes: k141_48_80
   Rhea 29971, 29972; MetaNetX MNXR97465

55. Deoxy D ribose transport via proton symport periplasm
   Deoxyribose [periplasm] + H+ [periplasm] => Deoxyribose [cytosol] + H+ [cytosol]
   Genes: k141_38_24
   MetaNetX MNXR97784

56. Deoxyuridine transport in via proton symport (periplasm)
   Deoxyuridine [periplasm] + H+ [periplasm] => Deoxyuridine [cytosol] + H+ [cytosol]
   Genes: k141_48_80
   Rhea 29967, 29968; MetaNetX MNXR97820

57. 1-deoxy-d-xyluose transport
   1-deoxy-D-xylulose [periplasm] + H+ [periplasm] => 1-deoxy-D-xylulose [cytosol] + H+ [cytosol]
   MetaNetX MNXR97834

58. D-lactate transport via proton symport (periplasm)
   H+ [periplasm] + D-Lactate [periplasm] => H+ [cytosol] + D-Lactate [cytosol]
   Genes: k141_62_56
   MetaNetX MNXR97838

59. Ethanolamine transport in via proton symport
   Ethanolamine [periplasm] + H+ [periplasm] => Ethanolamine [cytosol] + H+ [cytosol]
   Genes: k141_50_192
   MetaNetX MNXR97975

60. Fatty-acid--CoA ligase (pentanoate / valerate transport via vectoral Co-A coupling)
   ATP [cytosol] + CoA [cytosol] + H+ [periplasm] + Pentanoate [periplasm] => AMP [cytosol] + H+ [cytosol] + Diphosphate [cytosol] + Pentanoyl-CoA [cytosol]
   Genes: k141_23_50 or k141_50_56 or k141_53_18
   MetaNetX MNXR99203

61. Iron (III) transport via ABC system (GTP) (periplasm)
   Iron (Fe3+) [periplasm] + GTP [cytosol] + H2O [cytosol] => Iron (Fe3+) [cytosol] + GDP [cytosol] + H+ [cytosol] + Phosphate [cytosol]
   Genes: k141_25_207
   MetaNetX MNXR99513

62. Enterochelin transport2 via ABC system periplasm
   ATP [cytosol] + Enterochelin [cytosol] + H2O [cytosol] => ADP [cytosol] + Enterochelin [periplasm] + H+ [cytosol] + Phosphate [cytosol]
   Genes: k141_49_217 or k141_49_218
   MetaNetX MNXR99542

63. Fructose transport via PEP:Pyr PTS (f6p generating) (periplasm)
   D-Fructose [periplasm] + Phosphoenolpyruvate [cytosol] => D-Fructose 6-phosphate [cytosol] + Pyruvate [cytosol]
   Genes: k141_70_29
   MetaNetX MNXR99662

64. D-fructose transport via PEP:Pyr PTS (periplasm)
   D-Fructose [periplasm] + Phosphoenolpyruvate [cytosol] => D-Fructose 1-phosphate [cytosol] + Pyruvate [cytosol]
   Genes: k141_70_29
   MetaNetX MNXR99661

65. L-fucose transport via proton symport (periplasm)
   L-Fucose [periplasm] + H+ [periplasm] => L-Fucose [cytosol] + H+ [cytosol]
   Genes: k141_38_24
   MetaNetX MNXR99703

66. Fumarate transport via proton symport (3 H) (periplasm)
   Fumarate [periplasm] + 3 H+ [periplasm] => Fumarate [cytosol] + 3 H+ [cytosol]
   Genes: k141_30_82
   MetaNetX MNXR99712

67. D-galactose transport via ABC system (periplasm), EC 3.6.3.17
   ATP [cytosol] + D-Galactose [periplasm] + H2O [cytosol] => ADP [cytosol] + D-Galactose [cytosol] + H+ [cytosol] + Phosphate [cytosol]
   Genes: k141_17_53
   MetaNetX MNXR100023

68. D-galactose transport in via proton symport (periplasm)
   D-Galactose [periplasm] + H+ [periplasm] => D-Galactose [cytosol] + H+ [cytosol]
   Genes: k141_50_432
   Rhea 29019, 29020; MetaNetX MNXR100026

69. D-glucuronate transport via proton symport, reversible (periplasm)
   D-Glucuronate [periplasm] + H+ [periplasm] => D-Glucuronate [cytosol] + H+ [cytosol]
   Genes: k141_50_386 or k141_62_196
   Rhea 28955, 28956; MetaNetX MNXR100234

70. D-glucose transport via PEP:Pyr PTS (periplasm)
   D-Glucose [periplasm] + Phosphoenolpyruvate [cytosol] => D-Glucose 6-phosphate [cytosol] + Pyruvate [cytosol]
   Genes: k141_70_29
   MetaNetX MNXR100237

71. D-glucose transport in via proton symport (periplasm)
   D-Glucose [periplasm] + H+ [periplasm] => D-Glucose [cytosol] + H+ [cytosol]
   Genes: k141_10_24 or k141_50_432
   MetaNetX MNXR100238

72. L-glutamine transport via ABC system (periplasm), EC 3.6.3.21
   ATP [cytosol] + L-Glutamine [periplasm] + H2O [cytosol] => ADP [cytosol] + L-Glutamine [cytosol] + H+ [cytosol] + Phosphate [cytosol]
   Genes: k141_38_190
   Rhea 29895, 29896; MetaNetX MNXR100258

73. 4-aminobutyrate/glutamate antiport (periplasm)
   4-Aminobutanoate [cytosol] + L-Glutamate [periplasm] <=> 4-Aminobutanoate [periplasm] + L-Glutamate [cytosol]
   Genes: k141_50_65
   Rhea 28919, 28920; MetaNetX MNXR100276

74. L-glutamate transport via ABC system (periplasm), EC 3.6.3.21
   ATP [cytosol] + L-Glutamate [periplasm] + H2O [cytosol] => ADP [cytosol] + L-Glutamate [cytosol] + H+ [cytosol] + Phosphate [cytosol]
   Genes: k141_50_85 or k141_54_48
   Rhea 29035, 29036; MetaNetX MNXR100299

75. Sn-Glycerol 2-phosphate transport via ABC system (periplasm)
   ATP [cytosol] + Glycerol 2-phosphate [periplasm] + H2O [cytosol] => ADP [cytosol] + Glycerol 2-phosphate [cytosol] + H+ [cytosol] + Phosphate [cytosol]
   Genes: k141_43_22
   Rhea 34759, 34760; MetaNetX MNXR100318

76. Sn-Glycerol 3-phosphate transport via ABC system (periplasm), EC 3.6.3.20
   ATP [cytosol] + Glycerol 3-phosphate [periplasm] + H2O [cytosol] => ADP [cytosol] + Glycerol 3-phosphate [cytosol] + H+ [cytosol] + Phosphate [cytosol]
   Genes: k141_43_22
   Rhea 21668, 21669; MetaNetX MNXR100320

77. Glycolate transport via proton symport, reversible (periplasm)
   Glycolate [periplasm] + H+ [periplasm] => Glycolate [cytosol] + H+ [cytosol]
   Genes: k141_62_56
   Rhea 29411, 29412; MetaNetX MNXR100334

78. Glycerol transport via channel (periplasm)
   Glycerol [cytosol] <=> Glycerol [periplasm]
   Genes: none (spontaneous)
   Rhea 29675, 29676; MetaNetX MNXR100343

79. Glycine transport in via sodium symport (periplasm)
   Glycine [periplasm] + Sodium [periplasm] => Glycine [cytosol] + Sodium [cytosol]
   Genes: k141_63_298
   MetaNetX MNXR100351

80. Guanosine transport in via proton symport (periplasm)
   Guanosine [periplasm] + H+ [periplasm] => Guanosine [cytosol] + H+ [cytosol]
   Genes: k141_48_80
   MetaNetX MNXR100434

81. Guanine transport in via proton symport (periplasm)
   Guanine [periplasm] + H+ [periplasm] => Guanine [cytosol] + H+ [cytosol]
   Genes: k141_63_295
   MetaNetX MNXR100466

82. Guanine transport via diffusion (periplasm)
   Guanine [periplasm] <=> Guanine [cytosol]
   Genes: k141_63_295
   MetaNetX MNXR100465

83. H2O transport via diffusion (periplasm)
   H2O [periplasm] <=> H2O [cytosol]
   Genes: none (spontaneous)
   Rhea 29667, 29668; MetaNetX MNXR98641

84. Hydrogen transport diffusion (periplasm)
   Hydrogen [periplasm] <=> Hydrogen [cytosol]
   Genes: none (spontaneous)
   MetaNetX MNXR100495

85. Mercury  Hg2  transport via diffusion  periplasm to cytoplasm
   Mercury charged 2 [periplasm] => Mercury charged 2 [cytosol]

86. H+/K+ gastric/non-gastric P-ATPase and ABC ATPase (periplasm), EC 3.6.3.10, 3.6.3.12
   ATP [cytosol] + H2O [cytosol] + Potassium [periplasm] => ADP [cytosol] + H+ [periplasm] + Potassium [cytosol] + Phosphate [cytosol]
   Genes: k141_50_104 and k141_50_105 and k141_50_106
   Rhea 16777, 16778; MetaNetX MNXR100657

87. L-isoleucine transport via ABC system (periplasm)
   ATP [cytosol] + H2O [cytosol] + L-Isoleucine [periplasm] => ADP [cytosol] + H+ [cytosol] + L-Isoleucine [cytosol] + Phosphate [cytosol]
   Genes: k141_50_85 or k141_54_50 or (k141_17_53 and k141_54_50) or (k141_48_84 and k141_54_50) or (k141_54_50 and k141_61_6)
   Rhea 29819, 29820; MetaNetX MNXR100821

88. Indole transport via proton symport, irreversible (periplasm)
   H+ [periplasm] + Indole [periplasm] => H+ [cytosol] + Indole [cytosol]
   Genes: k141_18_30 or k141_63_328 or (k141_18_30 and k141_49_185) or (k141_18_30 and k141_70_144) or (k141_49_185 and k141_63_328)
   Rhea 29227, 29228; MetaNetX MNXR100835

89. Inosine transport in via proton symport (periplasm)
   H+ [periplasm] + Inosine [periplasm] => H+ [cytosol] + Inosine [cytosol]
   Genes: k141_48_80
   Rhea 29963, 29964; MetaNetX MNXR100850

90. L-leucine transport via ABC system (periplasm)
   ATP [cytosol] + H2O [cytosol] + L-Leucine [periplasm] => ADP [cytosol] + H+ [cytosol] + L-Leucine [cytosol] + Phosphate [cytosol]
   Genes: k141_48_91 or k141_50_85 or k141_54_50 or (k141_17_53 and k141_54_50) or (k141_48_84 and k141_54_50) or (k141_54_50 and k141_61_6)
   Rhea 29807, 29808; MetaNetX MNXR101054

91. L-lactate reversible transport via proton symport (periplasm)
   H+ [periplasm] + L-Lactate [periplasm] => H+ [cytosol] + L-Lactate [cytosol]
   Genes: k141_62_56
   Rhea 29415, 29416; MetaNetX MNXR101277

92. Maltohexaose transport via ABC system (periplasm)
   ATP [cytosol] + H2O [cytosol] + Maltohexaose [periplasm] => ADP [cytosol] + H+ [cytosol] + Maltohexaose [cytosol] + Phosphate [cytosol]
   Genes: k141_5_13 or k141_62_33
   MetaNetX MNXR101353

93. Malate transport via proton symport (3 H) (periplasm)
   3 H+ [periplasm] + L-Malate [periplasm] => 3 H+ [cytosol] + L-Malate [cytosol]
   Genes: k141_30_82
   MetaNetX MNXR101371

94. 2-O-alpha-mannosyl-D-glycerate transport via PEP:Pyr PTS (periplasm)
   2(alpha-D-Mannosyl)-D-glycerate [periplasm] + Phosphoenolpyruvate [cytosol] => 2(alpha-D-Mannosyl-6-phosphate)-D-glycerate [cytosol] + Pyruvate [cytosol]
   Genes: k141_70_29
   MetaNetX MNXR101394

95. Cytosine transport in via proton symport  periplasm
   5-Methylcytosine [periplasm] + H+ [periplasm] => 5-Methylcytosine [cytosol] + H+ [cytosol]

96. Melibiose transport in via symport (periplasm)
   H+ [periplasm] + Melibiose [periplasm] => H+ [cytosol] + Melibiose [cytosol]
   Genes: k141_50_353
   MetaNetX MNXR138587

97. Methanol reversible transport via diffusion (periplasm)
   Methanol [periplasm] <=> Methanol [cytosol]
   Genes: none (spontaneous)
   Rhea 34871, 34872; MetaNetX MNXR101464

98. 1-O-methyl-Beta-D-glucuronate transport via proton symport (periplasm)
   H+ [periplasm] + 1-O-methyl-Beta-D-glucuronate [periplasm] => H+ [cytosol] + 1-O-methyl-Beta-D-glucuronate [cytosol]
   Genes: k141_50_353

99. L-methionine transport via ABC system (periplasm)
   ATP [cytosol] + H2O [cytosol] + L-Methionine [periplasm] => ADP [cytosol] + H+ [cytosol] + L-Methionine [cytosol] + Phosphate [cytosol]
   Genes: k141_25_137 or k141_50_85 or (k141_17_142 and k141_25_137) or (k141_17_143 and k141_25_137)
   Rhea 29779, 29780; MetaNetX MNXR101489

100. Magnesium transport in via proton symport (periplasm)
   H+ [periplasm] + Magnesium [periplasm] => H+ [cytosol] + Magnesium [cytosol]
   Genes: k141_25_295
   MetaNetX MNXR101553

101. Passive diffusion
   M-Xylene [periplasm] <=> M-Xylene [cytosol]
   MetaNetX MNXR101794

102. Nitrogen exchange, diffusion (periplasm)
   Nitrogen [periplasm] <=> Nitrogen [cytosol]
   MetaNetX MNXR101799

103. Ammonia transport out via proton antiport
   H+ [periplasm] + Ammonium [cytosol] => H+ [cytosol] + Ammonium [periplasm]
   Genes: k141_25_146

104. Nickel transport out via antiport (periplasm)
   H+ [periplasm] + Potassium [periplasm] + Nickel [cytosol] => H+ [cytosol] + Potassium [cytosol] + Nickel [periplasm]
   Genes: (k141_63_27 and k141_63_28) or (k141_63_311 and k141_63_313) or (k141_36_56 and k141_63_27 and k141_63_28) or (k141_36_56 and k141_63_311 and k141_63_313)
   MetaNetX MNXR101957